model (BioSystemsUM/merlinv4_paper): Glycerophospholipid metabolism
Organism: an organism or community that the file does not name
31 reactions and 37 genes.
The model file names no subsystems; reactions are grouped by the subsystem or pathway that their identifiers have in BiGG, VMH, KEGG or MetaCyc, so a group may be only a fragment of its pathway.

reaction | equation | compartment | EC | gene rule | PMID
1AGPEAT1801845Z9Z12Z15Z: 1-Acyl-sn-glycero-3-phosphoethanolamine(n-C18:0)+Coniferonyl-coa=>CoenzymeA+Phosphatidylethanolamine(18:0/18:4(5Z,9Z,12Z,15Z)) | 1-Acyl-sn-glycero-3-phosphoethanolamine (n-C18:0)_C23H48NO7P + Coniferonyl-coa_C39H58N7O17P3S => Coenzyme A_C21H32N7O16P3S + Phosphatidylethanolamine (18:0/18:4(5Z,9Z,12Z,15Z))_C41H74NO8P | 3 | - | augustus_masked_Scaffold_214-abinit-gene-0.24-mRNA-1 protein AED_0.47 eAED_0.47 QI_0|0.6|0.5|0.83|1|1|6|0|338 | -
CDPDAGS1819Z160h: CTPC9H12N3O14P3+1-(9Z)-octadecenoyl,2-hexadecanoyl-sn-glycerol3-phosphate+H+=>CDP-1-(11Z)-octadecenoyl,2-hexadecanoyl-sn-glycerol+Diphosphate | CTP C9H12N3O14P3_C9H12N3O14P3 + 1-(9Z)-octadecenoyl,2-hexadecanoyl-sn-glycerol 3-phosphate_C37H69O8P + 2 H+_H => CDP-1-(11Z)-octadecenoyl,2-hexadecanoyl-sn-glycerol_C46H83N3O15P2 + Diphosphate_P2HO7 | 9 | - | maker_Scaffold_766-augustus-gene-0.41-mRNA-1 protein AED_0.13 eAED_0.13 QI_0|1|0.8|1|1|0.8|5|0|339 | -
PGPS1819Z160h: CDP-1-(11Z)-octadecenoyl,2-hexadecanoyl-sn-glycerol+Glycerol3-phosphate=>Phosphatidylglycerophosphate(1-(9Z)-octadecenoyl,2-hexadecanoyl,18:1(9Z)/16:0)+CMPC9H12N3O8P | CDP-1-(11Z)-octadecenoyl,2-hexadecanoyl-sn-glycerol_C46H83N3O15P2 + Glycerol 3-phosphate_C3H7O6P => Phosphatidylglycerophosphate (1-(9Z)-octadecenoyl,2-hexadecanoyl, 18:1(9Z)/16:0)_C40H78O13P2 + CMP C9H12N3O8P_C9H12N3O8P | 9 | - | maker_Scaffold_50-augustus-gene-0.30-mRNA-1 protein AED_0.33 eAED_0.33 QI_0|0.33|0.28|0.57|1|1|7|0|241 | -
1AGPEAT1819Z1845Z9Z12Z15Z: Coniferonyl-coa+1-Acyl-sn-glycero-3-phosphoethanolamine(18:1(9Z))=>CoenzymeA+Phosphatidylethanolamine(18:1(9Z)/18:4(5Z,9Z,12Z,15Z)) | Coniferonyl-coa_C39H58N7O17P3S + 1-Acyl-sn-glycero-3-phosphoethanolamine (18:1(9Z))_C23H46NO7P => Coenzyme A_C21H32N7O16P3S + Phosphatidylethanolamine (18:1(9Z)/18:4(5Z,9Z,12Z,15Z))_C41H72NO8P | 3 | - | augustus_masked_Scaffold_214-abinit-gene-0.24-mRNA-1 protein AED_0.47 eAED_0.47 QI_0|0.6|0.5|0.83|1|1|6|0|338 | -
1AGPEAT18111Z1829Z12Z: 1-Acyl-sn-glycero-3-phosphoethanolamine(18:1(11Z))+LinoleiccoenzymeA=>CoenzymeA+Phosphatidylethanolamine(18:1(11Z)/18:2(9Z,12Z)) | 1-Acyl-sn-glycero-3-phosphoethanolamine (18:1(11Z))_C23H46NO7P + Linoleic coenzyme A_C39H62N7O17P3S => Coenzyme A_C21H32N7O16P3S + Phosphatidylethanolamine (18:1(11Z)/18:2(9Z,12Z))_C41H76NO8P | 3 | - | augustus_masked_Scaffold_214-abinit-gene-0.24-mRNA-1 protein AED_0.47 eAED_0.47 QI_0|0.6|0.5|0.83|1|1|6|0|338 | -
1AGPEAT1829Z12Z1835Z9Z12Z: 1-Acyl-sn-glycero-3-phosphoethanolamine(18:2(9Z,12Z))+Pinolenyl-coa=>CoenzymeA+Phosphatidylethanolamine(18:2(9Z,12Z)/18:3(5Z,9Z,12Z)) | 1-Acyl-sn-glycero-3-phosphoethanolamine (18:2(9Z,12Z))_C23H44NO7P + Pinolenyl-coa_C39H60N7O17P3S => Coenzyme A_C21H32N7O16P3S + Phosphatidylethanolamine (18:2(9Z,12Z)/18:3(5Z,9Z,12Z))_C41H72NO8P | 3 | - | augustus_masked_Scaffold_214-abinit-gene-0.24-mRNA-1 protein AED_0.47 eAED_0.47 QI_0|0.6|0.5|0.83|1|1|6|0|338 | -
1AGPEAT18111Z1835Z9Z12Z: 1-Acyl-sn-glycero-3-phosphoethanolamine(18:1(11Z))+Pinolenyl-coa=>CoenzymeA+Phosphatidylethanolamine(18:1(11Z)/18:3(5Z,9Z,12Z)) | 1-Acyl-sn-glycero-3-phosphoethanolamine (18:1(11Z))_C23H46NO7P + Pinolenyl-coa_C39H60N7O17P3S => Coenzyme A_C21H32N7O16P3S + Phosphatidylethanolamine (18:1(11Z)/18:3(5Z,9Z,12Z))_C41H74NO8P | 3 | - | augustus_masked_Scaffold_214-abinit-gene-0.24-mRNA-1 protein AED_0.47 eAED_0.47 QI_0|0.6|0.5|0.83|1|1|6|0|338 | -
1AGPEAT1819Z1829Z12Z: 1-Acyl-sn-glycero-3-phosphoethanolamine(18:1(9Z))+LinoleiccoenzymeA=>CoenzymeA+Phosphatidylethanolamine(18:1(9Z)/18:2(9Z,12Z)) | 1-Acyl-sn-glycero-3-phosphoethanolamine (18:1(9Z))_C23H46NO7P + Linoleic coenzyme A_C39H62N7O17P3S => Coenzyme A_C21H32N7O16P3S + Phosphatidylethanolamine (18:1(9Z)/18:2(9Z,12Z))_C41H76NO8P | 3 | - | augustus_masked_Scaffold_214-abinit-gene-0.24-mRNA-1 protein AED_0.47 eAED_0.47 QI_0|0.6|0.5|0.83|1|1|6|0|338 | -
1AGPEAT1819Z1819Z: (9Z)-octadecenoyl-coa+1-Acyl-sn-glycero-3-phosphoethanolamine(18:1(9Z))=>CoenzymeA+Phosphatidylethanolamine(18:1(9Z)/18:1(9Z)) | (9Z)-octadecenoyl-coa_C39H64N7O17P3S + 1-Acyl-sn-glycero-3-phosphoethanolamine (18:1(9Z))_C23H46NO7P => Coenzyme A_C21H32N7O16P3S + Phosphatidylethanolamine (18:1(9Z)/18:1(9Z))_C41H78NO8P | 3 | - | augustus_masked_Scaffold_214-abinit-gene-0.24-mRNA-1 protein AED_0.47 eAED_0.47 QI_0|0.6|0.5|0.83|1|1|6|0|338 | -
1AGPEAT1801829Z12Z: 1-Acyl-sn-glycero-3-phosphoethanolamine(n-C18:0)+LinoleiccoenzymeA=>CoenzymeA+Phosphatidylethanolamine(18:0/18:2(9Z,12Z)) | 1-Acyl-sn-glycero-3-phosphoethanolamine (n-C18:0)_C23H48NO7P + Linoleic coenzyme A_C39H62N7O17P3S => Coenzyme A_C21H32N7O16P3S + Phosphatidylethanolamine (18:0/18:2(9Z,12Z))_C41H78NO8P | 3 | - | augustus_masked_Scaffold_214-abinit-gene-0.24-mRNA-1 protein AED_0.47 eAED_0.47 QI_0|0.6|0.5|0.83|1|1|6|0|338 | -
1AGPEAT1801835Z9Z12Z: 1-Acyl-sn-glycero-3-phosphoethanolamine(n-C18:0)+Pinolenyl-coa=>CoenzymeA+Phosphatidylethanolamine(18:0/18:3(5Z,9Z,12Z)) | 1-Acyl-sn-glycero-3-phosphoethanolamine (n-C18:0)_C23H48NO7P + Pinolenyl-coa_C39H60N7O17P3S => Coenzyme A_C21H32N7O16P3S + Phosphatidylethanolamine (18:0/18:3(5Z,9Z,12Z))_C41H76NO8P | 3 | - | augustus_masked_Scaffold_214-abinit-gene-0.24-mRNA-1 protein AED_0.47 eAED_0.47 QI_0|0.6|0.5|0.83|1|1|6|0|338 | -
G3PO: Dihydroxyacetonephosphate+Hydrogenperoxide<=>Glycerol3-phosphate+O2O2 | Dihydroxyacetone phosphate_C3H5O6P + Hydrogen peroxide_H2O2 <=> Glycerol 3-phosphate_C3H7O6P + O2 O2_O2 | 9 | 1.1.3.21 | maker_Scaffold_3-augustus-gene-0.196-mRNA-1 protein AED_0.13 eAED_0.13 QI_0|1|0.87|1|0.93|0.81|16|0|604 | -
PGPS18111Z160h: CDP-1-(9Z)-octadecenoyl,2-hexadecanoyl-sn-glycerol+Glycerol3-phosphate=>Phosphatidylglycerophosphate(1-(11Z)-octadecenoyl,2-hexadecanoyl,18:1(11Z)/16:0)+CMPC9H12N3O8P | CDP-1-(9Z)-octadecenoyl,2-hexadecanoyl-sn-glycerol_C46H83N3O15P2 + Glycerol 3-phosphate_C3H7O6P => Phosphatidylglycerophosphate (1-(11Z)-octadecenoyl,2-hexadecanoyl, 18:1(11Z)/16:0)_C40H78O13P2 + CMP C9H12N3O8P_C9H12N3O8P | 9 | - | maker_Scaffold_50-augustus-gene-0.30-mRNA-1 protein AED_0.33 eAED_0.33 QI_0|0.33|0.28|0.57|1|1|7|0|241 | -
1AGPEAT1801819Z: 1-Acyl-sn-glycero-3-phosphoethanolamine(n-C18:0)+(9Z)-octadecenoyl-coa=>CoenzymeA+Phosphatidylethanolamine(18:0/18:1(9Z)) | 1-Acyl-sn-glycero-3-phosphoethanolamine (n-C18:0)_C23H48NO7P + (9Z)-octadecenoyl-coa_C39H64N7O17P3S => Coenzyme A_C21H32N7O16P3S + Phosphatidylethanolamine (18:0/18:1(9Z))_C41H80NO8P | 3 | - | augustus_masked_Scaffold_214-abinit-gene-0.24-mRNA-1 protein AED_0.47 eAED_0.47 QI_0|0.6|0.5|0.83|1|1|6|0|338 | -
1AGPEAT18111Z1819Z: (9Z)-octadecenoyl-coa+1-Acyl-sn-glycero-3-phosphoethanolamine(18:1(11Z))=>CoenzymeA+Phosphatidylethanolamine(18:1(11Z)/18:1(9Z)) | (9Z)-octadecenoyl-coa_C39H64N7O17P3S + 1-Acyl-sn-glycero-3-phosphoethanolamine (18:1(11Z))_C23H46NO7P => Coenzyme A_C21H32N7O16P3S + Phosphatidylethanolamine (18:1(11Z)/18:1(9Z))_C41H78NO8P | 3 | - | augustus_masked_Scaffold_214-abinit-gene-0.24-mRNA-1 protein AED_0.47 eAED_0.47 QI_0|0.6|0.5|0.83|1|1|6|0|338 | -
1AGPEAT18111Z1845Z9Z12Z15Z: Coniferonyl-coa+1-Acyl-sn-glycero-3-phosphoethanolamine(18:1(11Z))=>Phosphatidylethanolamine(18:1(11Z)/18:4(5Z,9Z,12Z,15Z))+CoenzymeA | Coniferonyl-coa_C39H58N7O17P3S + 1-Acyl-sn-glycero-3-phosphoethanolamine (18:1(11Z))_C23H46NO7P => Phosphatidylethanolamine (18:1(11Z)/18:4(5Z,9Z,12Z,15Z))_C41H72NO8P + Coenzyme A_C21H32N7O16P3S | 3 | - | augustus_masked_Scaffold_214-abinit-gene-0.24-mRNA-1 protein AED_0.47 eAED_0.47 QI_0|0.6|0.5|0.83|1|1|6|0|338 | -
CDPDAGS18111Z160h: CTPC9H12N3O14P3+H++1-(11Z)-octadecenoyl,2-hexadecanoyl-sn-glycerol3-phosphate=>Diphosphate+CDP-1-(9Z)-octadecenoyl,2-hexadecanoyl-sn-glycerol | CTP C9H12N3O14P3_C9H12N3O14P3 + 2 H+_H + 1-(11Z)-octadecenoyl,2-hexadecanoyl-sn-glycerol 3-phosphate_C37H69O8P => Diphosphate_P2HO7 + CDP-1-(9Z)-octadecenoyl,2-hexadecanoyl-sn-glycerol_C46H83N3O15P2 | 9 | - | maker_Scaffold_766-augustus-gene-0.41-mRNA-1 protein AED_0.13 eAED_0.13 QI_0|1|0.8|1|1|0.8|5|0|339 | -
1AGPEAT1819Z1835Z9Z12Z: 1-Acyl-sn-glycero-3-phosphoethanolamine(18:1(9Z))+Pinolenyl-coa=>CoenzymeA+Phosphatidylethanolamine(18:1(9Z)/18:3(5Z,9Z,12Z)) | 1-Acyl-sn-glycero-3-phosphoethanolamine (18:1(9Z))_C23H46NO7P + Pinolenyl-coa_C39H60N7O17P3S => Coenzyme A_C21H32N7O16P3S + Phosphatidylethanolamine (18:1(9Z)/18:3(5Z,9Z,12Z))_C41H74NO8P | 3 | - | augustus_masked_Scaffold_214-abinit-gene-0.24-mRNA-1 protein AED_0.47 eAED_0.47 QI_0|0.6|0.5|0.83|1|1|6|0|338 | -
PGW6DS1829Z12Z160: Phosphatidylglycerol(1-(9Z)-octadecenoyl,2-hexadecanoyl,18:1(9Z)/16:0)+O2O2+Oxidizedferredoxin+Nicotinamideadeninedinucleotidephosphate-reduced=>H2OH2O+Reducedferredoxin+Phosphatidylglycerol(1-(9Z,12Z)-octadecadienoyl,2-hexadecanoyl,18:2(9Z,12Z)/16:0)+Nicotinamideadeninedinucleotidephosphate | Phosphatidylglycerol (1-(9Z)-octadecenoyl,2-hexadecanoyl, 18:1(9Z)/16:0)_C40H77O10P + O2 O2_O2 + Oxidized ferredoxin_Fe8S8X + 4 Nicotinamide adenine dinucleotide phosphate - reduced_C21H26N7O17P3 => 2 H2O H2O_H2O + Reduced ferredoxin_Fe8S8XH2 + Phosphatidylglycerol (1-(9Z,12Z)-octadecadienoyl,2-hexadecanoyl, 18:2(9Z,12Z)/16:0)_null + 4 Nicotinamide adenine dinucleotide phosphate_C21H25N7O17P3 | 9 | - | maker_Scaffold_13-snap-gene-0.173-mRNA-1 protein AED_0.13 eAED_0.13 QI_0|0.88|0.7|0.9|1|0.8|10|0|455 | -
PGW3DS1839Z12Z15Z160: Phosphatidylglycerol(1-(9Z,12Z)-octadecadienoyl,2-hexadecanoyl,18:2(9Z,12Z)/16:0)+O2O2+Oxidizedferredoxin+Nicotinamideadeninedinucleotidephosphate-reduced=>H2OH2O+Reducedferredoxin+Phosphatidylglycerol(1-(9Z,12Z,15Z)-octadecatrienoyl,2-hexadecanoyl,18:3(9Z,12Z,15Z)/16:0)+Nicotinamideadeninedinucleotidephosphate | Phosphatidylglycerol (1-(9Z,12Z)-octadecadienoyl,2-hexadecanoyl, 18:2(9Z,12Z)/16:0)_null + O2 O2_O2 + Oxidized ferredoxin_Fe8S8X + 4 Nicotinamide adenine dinucleotide phosphate - reduced_C21H26N7O17P3 => 2 H2O H2O_H2O + Reduced ferredoxin_Fe8S8XH2 + Phosphatidylglycerol (1-(9Z,12Z,15Z)-octadecatrienoyl,2-hexadecanoyl, 18:3(9Z,12Z,15Z)/16:0)_null + 4 Nicotinamide adenine dinucleotide phosphate_C21H25N7O17P3 | 9 | - | maker_Scaffold_1346-augustus-gene-0.80-mRNA-1 protein AED_0.19 eAED_0.19 QI_0|1|0.71|1|1|1|7|0|418 | -
ETHAPT1819Z1819Z: CDPethanolamineC11H19N4O11P2+1,2-Diacyl-sn-glycerol(1,2-di-(9Z)-octadecenoyl,18:1(9Z)/18:1(9Z))=>H++CMPC9H12N3O8P+Phosphatidylethanolamine(18:1(9Z)/18:1(9Z)) | CDPethanolamine C11H19N4O11P2_C11H19N4O11P2 + 1,2-Diacyl-sn-glycerol (1,2-di-(9Z)-octadecenoyl, 18:1(9Z)/18:1(9Z))_C39H72O5 => H+_H + CMP C9H12N3O8P_C9H12N3O8P + Phosphatidylethanolamine (18:1(9Z)/18:1(9Z))_C41H78NO8P | 3 | - | maker_Scaffold_625-augustus-gene-0.79-mRNA-1 protein AED_0.15 eAED_0.15 QI_0|0.5|0.45|0.81|0.9|0.90|11|0|507 | -
CDPDAGS1819Z160: H++CTPC9H12N3O14P3+1-(9Z)-octadecenoyl,2-hexadecanoyl-sn-glycerol3-phosphate=>Diphosphate+CDP-1-(11Z)-octadecenoyl,2-hexadecanoyl-sn-glycerol | 3 H+_H + CTP C9H12N3O14P3_C9H12N3O14P3 + 1-(9Z)-octadecenoyl,2-hexadecanoyl-sn-glycerol 3-phosphate_C37H69O8P => Diphosphate_P2HO7 + CDP-1-(11Z)-octadecenoyl,2-hexadecanoyl-sn-glycerol_C46H83N3O15P2 | 3 | - | maker_Scaffold_766-augustus-gene-0.41-mRNA-1 protein AED_0.13 eAED_0.13 QI_0|1|0.8|1|1|0.8|5|0|339 | -
PGPS1819Z160: CDP-1-(11Z)-octadecenoyl,2-hexadecanoyl-sn-glycerol+Glycerol3-phosphate=>Phosphatidylglycerophosphate(1-(9Z)-octadecenoyl,2-hexadecanoyl,18:1(9Z)/16:0)+CMPC9H12N3O8P | CDP-1-(11Z)-octadecenoyl,2-hexadecanoyl-sn-glycerol_C46H83N3O15P2 + Glycerol 3-phosphate_C3H7O6P => Phosphatidylglycerophosphate (1-(9Z)-octadecenoyl,2-hexadecanoyl, 18:1(9Z)/16:0)_C40H78O13P2 + CMP C9H12N3O8P_C9H12N3O8P | 3 | - | maker_Scaffold_50-augustus-gene-0.30-mRNA-1 protein AED_0.33 eAED_0.33 QI_0|0.33|0.28|0.57|1|1|7|0|241 | -
CDIPT1819Z160: CDP-1-(11Z)-octadecenoyl,2-hexadecanoyl-sn-glycerol+Myo-Inositol=>H++CMPC9H12N3O8P+1-Phosphatidyl-D-myo-inositol(1-(9Z)-octadecenoyl,2-hexadecanoyl,18:1(9Z)/16:0) | CDP-1-(11Z)-octadecenoyl,2-hexadecanoyl-sn-glycerol_C46H83N3O15P2 + Myo-Inositol_C6H12O6 => 2 H+_H + CMP C9H12N3O8P_C9H12N3O8P + 1-Phosphatidyl-D-myo-inositol (1-(9Z)-octadecenoyl,2-hexadecanoyl, 18:1(9Z)/16:0)_C43H81O13P | 3 | - | maker_Scaffold_106-snap-gene-0.70-mRNA-1 protein AED_0.10 eAED_0.10 QI_0|0.6|0.5|1|0.8|0.83|6|0|265 | -
CDPDAGS18111Z160: H++CTPC9H12N3O14P3+1-(11Z)-octadecenoyl,2-hexadecanoyl-sn-glycerol3-phosphate=>Diphosphate+CDP-1-(9Z)-octadecenoyl,2-hexadecanoyl-sn-glycerol | 3 H+_H + CTP C9H12N3O14P3_C9H12N3O14P3 + 1-(11Z)-octadecenoyl,2-hexadecanoyl-sn-glycerol 3-phosphate_C37H69O8P => Diphosphate_P2HO7 + CDP-1-(9Z)-octadecenoyl,2-hexadecanoyl-sn-glycerol_C46H83N3O15P2 | 3 | - | maker_Scaffold_766-augustus-gene-0.41-mRNA-1 protein AED_0.13 eAED_0.13 QI_0|1|0.8|1|1|0.8|5|0|339 | -
CDIPT18111Z160: CDP-1-(9Z)-octadecenoyl,2-hexadecanoyl-sn-glycerol+Myo-Inositol=>1-Phosphatidyl-D-myo-inositol(1-(11Z)-octadecenoyl,2-hexadecanoyl,18:1(11Z)/16:0)+H++CMPC9H12N3O8P | CDP-1-(9Z)-octadecenoyl,2-hexadecanoyl-sn-glycerol_C46H83N3O15P2 + Myo-Inositol_C6H12O6 => 1-Phosphatidyl-D-myo-inositol (1-(11Z)-octadecenoyl,2-hexadecanoyl, 18:1(11Z)/16:0)_C43H81O13P + 2 H+_H + CMP C9H12N3O8P_C9H12N3O8P | 3 | - | maker_Scaffold_106-snap-gene-0.70-mRNA-1 protein AED_0.10 eAED_0.10 QI_0|0.6|0.5|1|0.8|0.83|6|0|265 | -
PETHCT: H++CTPC9H12N3O14P3+EthanolaminephosphateC2H7NO4P=>CDPethanolamineC11H19N4O11P2+Diphosphate | H+_H + CTP C9H12N3O14P3_C9H12N3O14P3 + Ethanolamine phosphate C2H7NO4P_C2H7NO4P => CDPethanolamine C11H19N4O11P2_C11H19N4O11P2 + Diphosphate_P2HO7 | 3 | 2.7.7.14 | maker_Scaffold_77-snap-gene-0.238-mRNA-1 protein AED_0.01 eAED_0.01 QI_42|1|1|1|1|1|7|0|299 | -
ETHAPT1801819Z: CDPethanolamineC11H19N4O11P2+1,2-Diacyl-sn-glycerol(1-octadecanoyl,2-(9Z)-octadecenoyl,18:0/18:1(9Z))=>H++Phosphatidylethanolamine(18:0/18:1(9Z))+CMPC9H12N3O8P | CDPethanolamine C11H19N4O11P2_C11H19N4O11P2 + 1,2-Diacyl-sn-glycerol (1-octadecanoyl,2-(9Z)-octadecenoyl, 18:0/18:1(9Z))_C39H74O5 => H+_H + Phosphatidylethanolamine (18:0/18:1(9Z))_C41H80NO8P + CMP C9H12N3O8P_C9H12N3O8P | 3 | - | maker_Scaffold_625-augustus-gene-0.79-mRNA-1 protein AED_0.15 eAED_0.15 QI_0|0.5|0.45|0.81|0.9|0.90|11|0|507 | -
SERDC: H++L-Serine=>Ethanolamine+CO2CO2 | H+_H + L-Serine_C3H7NO3 => Ethanolamine_C2H8NO + CO2 CO2_CO2 | 3 | 4.1.1 | maker_Scaffold_859-augustus-gene-0.55-mRNA-1 protein AED_0.06 eAED_0.06 QI_0|1|0.66|1|1|1|6|0|261 | -
ETHAPT18111Z1819Z: CDPethanolamineC11H19N4O11P2+1,2-Diacyl-sn-glycerol(1-(11Z)-octadecenoyl,2-(9Z)-octadecenoyl,18:1(11Z)/18:1(9Z))=>H++Phosphatidylethanolamine(18:1(11Z)/18:1(9Z))+CMPC9H12N3O8P | CDPethanolamine C11H19N4O11P2_C11H19N4O11P2 + 1,2-Diacyl-sn-glycerol (1-(11Z)-octadecenoyl,2-(9Z)-octadecenoyl, 18:1(11Z)/18:1(9Z))_C39H72O5 => H+_H + Phosphatidylethanolamine (18:1(11Z)/18:1(9Z))_C41H78NO8P + CMP C9H12N3O8P_C9H12N3O8P | 3 | - | maker_Scaffold_625-augustus-gene-0.79-mRNA-1 protein AED_0.15 eAED_0.15 QI_0|0.5|0.45|0.81|0.9|0.90|11|0|507 | -
PGPS18111Z160: CDP-1-(9Z)-octadecenoyl,2-hexadecanoyl-sn-glycerol+Glycerol3-phosphate=>Phosphatidylglycerophosphate(1-(11Z)-octadecenoyl,2-hexadecanoyl,18:1(11Z)/16:0)+CMPC9H12N3O8P | CDP-1-(9Z)-octadecenoyl,2-hexadecanoyl-sn-glycerol_C46H83N3O15P2 + Glycerol 3-phosphate_C3H7O6P => Phosphatidylglycerophosphate (1-(11Z)-octadecenoyl,2-hexadecanoyl, 18:1(11Z)/16:0)_C40H78O13P2 + CMP C9H12N3O8P_C9H12N3O8P | 3 | - | maker_Scaffold_50-augustus-gene-0.30-mRNA-1 protein AED_0.33 eAED_0.33 QI_0|0.33|0.28|0.57|1|1|7|0|241 | -